Cardiolipin Biosynthesis CL(12:0/14:0/i-17:0/i-24:0) (SMP0190239)

Organism: Homo sapiens
Category: Metabolite Pathway / Metabolic

Summary
Cardiolipin (CL) is an important component of the inner mitochondrial membrane where it constitutes about 20% of the total lipid composition. It is essential for the optimal function of numerous enzymes that are involved in mitochondrial energy metabolism (Wikipedia). Cardiolipin biosynthesis occurs mainly in the mitochondria, but there also exists an alternative synthesis route for CDP-diacylglycerol that takes place in the endoplasmic reticulum. This second route may supplement this pathway. All membrane-localized enzymes are coloured dark green in the image. First, dihydroxyacetone phosphate (or glycerone phosphate) from glycolysis is used by the cytosolic enzyme glycerol-3-phosphate dehydrogenase [NAD(+)] to synthesize sn-glycerol 3-phosphate. Second, the mitochondrial outer membrane enzyme glycerol-3-phosphate acyltransferase esterifies an acyl-group to the sn-1 position of sn-glycerol 3-phosphate to form 1-acyl-sn-glycerol 3-phosphate (lysophosphatidic acid or LPA). Third, the enzyme 1-acyl-sn-glycerol-3-phosphate acyltransferase converts LPA into phosphatidic acid (PA or 1,2-diacyl-sn-glycerol 3-phosphate) by esterifying an acyl-group to the sn-2 position of the glycerol backbone. PA is then transferred to the inner mitochondrial membrane to continue cardiolipin synthesis. Fourth, magnesium-dependent phosphatidate cytidylyltransferase catalyzes the conversion of PA into CDP-diacylglycerol. Fifth, CDP-diacylglycerol--glycerol-3-phosphate 3-phosphatidyltransferase synthesizes phosphatidylglycerophosphate (PGP). Sixth, phosphatidylglycerophosphatase and protein-tyrosine phosphatase dephosphorylates PGP to form phosphatidylglycerol (PG). Last, cardiolipin synthase catalyzes the synthesis of cardiolipin by transferring a phosphatidyl group from a second CDP-diacylglycerol to PG. It requires a divalent metal cation cofactor.

Proteins
Glycerol-3-phosphate dehydrogenase [NAD(+)], cytoplasmic (GPD1, P21695); 1-Acyl-sn-glycerol-3-phosphate acyltransferase epsilon (AGPAT5, Q9NUQ2); Phosphatidate cytidylyltransferase 2 (CDS2, O95674); CDP-diacylglycerol--glycerol-3-phosphate 3-phosphatidyltransferase, mitochondrial (PGS1, Q32NB8); Phosphatidylglycerophosphatase and protein-tyrosine phosphatase 1 (PTPMT1, Q8WUK0); Cardiolipin synthase (CRLS1, Q9UJA2); Glycerol-3-phosphate acyltransferase

Genes in the diagram
GPAM

Metabolites
CDP-DG(12:0/14:0); CDP-DG(i-17:0/i-24:0); Coenzyme A; Cytidine monophosphate; Cytidine triphosphate; Dihydroxyacetone phosphate; Glycerol 3-phosphate; Hydrogen Ion; Lauroyl-CoA; LysoPA(12:0/0:0); NAD; NADH; PA(12:0/14:0); PG(16:0/16:0); PGP(12:0/14:0); Phosphate; Pyrophosphate; Tetradecanoyl-CoA ; Water

Reactions among these elements
1. Dihydroxyacetone phosphate + NADH => Glycerol 3-phosphate + NAD; catalysed by Glycerol-3-phosphate dehydrogenase [NAD(+)], cytoplasmic (GPD1)
2. Lauroyl-CoA + Glycerol 3-phosphate => Coenzyme A + LysoPA(12:0/0:0); catalysed by Glycerol-3-phosphate acyltransferase (GPAM), glycerol-3-phosphate acyltransferase

References
PMID 16678169, PMID 21173190, PMID 22409430, PMID 16460752, PMID 24549054, PMID 7772607, PMID 14702039, PMID 17974005